A KEGG organism pathway
Organism: Thermomonas sp. XSG (Prokaryotes > Bacteria > other Gammaproteobacteria > Thermomonas)
The steps and any description are KEGG's general ones. This genome's genes are matched to them by orthology.
Only part of this genome's gene assignments is listed here.

## Reaction sequence 1 (genes listed for only part of it)
Step 1: D-Fructose 6-phosphate + D-Glyceraldehyde 3-phosphate <=> D-Erythrose 4-phosphate + D-Xylulose 5-phosphate (R01067, EC 2.2.1.1). Catalysed by transketolase: tkt (ICG51_001915).
Step 2: D-Erythrose 4-phosphate + D-Fructose 6-phosphate <=> Sedoheptulose 7-phosphate + D-Glyceraldehyde 3-phosphate. Sedoheptulose 7-phosphate + D-Glyceraldehyde 3-phosphate <=> D-Erythrose 4-phosphate + D-Fructose 6-phosphate (R08575, EC 2.2.1.2). Catalysed by transaldolase: tal (ICG51_001610).
Step 3: Sedoheptulose 7-phosphate + D-Glyceraldehyde 3-phosphate <=> D-Ribose 5-phosphate + D-Xylulose 5-phosphate (R01641, EC 2.2.1.1). Catalysed by transketolase: tkt.
Step 4: D-Xylulose 5-phosphate <=> D-Ribulose 5-phosphate. Reaction R01529.
Step 5: D-Ribulose 5-phosphate <=> D-Ribose 5-phosphate. D-Ribose 5-phosphate <=> D-Ribulose 5-phosphate (R01056, EC 5.3.1.6). Catalysed by ribose 5-phosphate isomerase A: rpiA (ICG51_001839).

## Reaction sequence 2 (genes listed for only part of it)
Step 1: Sulfate <=> Adenylyl sulfate. ATP + Sulfate <=> Diphosphate + Adenylyl sulfate (R00529, EC 2.7.7.4). Catalysed by bifunctional enzyme CysN/CysC: cysN (ICG51_000205); sulfate adenylyltransferase subunit 2: cysD (ICG51_000206).
Step 2: Adenylyl sulfate <=> 3'-Phosphoadenylyl sulfate. ATP + Adenylyl sulfate <=> ADP + 3'-Phosphoadenylyl sulfate (R00509, EC 2.7.1.25). Catalysed by bifunctional enzyme CysN/CysC: cysN.
Step 3: 3'-Phosphoadenylyl sulfate <=> Sulfite. Reaction R02021.
Step 4: Sulfite <=> Hydrogen sulfide. Hydrogen sulfide + 3 NADP+ + 3 H2O <=> Sulfite + 3 NADPH + 3 H+ (R00858, EC 1.8.1.2). Catalysed by sulfite reductase (NADPH) flavoprotein alpha-component: ICG51_000673; sulfite reductase (NADPH) hemoprotein beta-component: cysI (ICG51_000674).

## Reaction sequence 3 (genes listed for only part of it)
Step 1: beta-D-Glucose 6-phosphate <=> D-Glucono-1,5-lactone 6-phosphate. beta-D-Glucose 6-phosphate + NADP+ <=> D-Glucono-1,5-lactone 6-phosphate + NADPH + H+ (R02736, EC 1.1.1.363, 1.1.1.49). Catalysed by glucose-6-phosphate 1-dehydrogenase: zwf (ICG51_002520).
Step 2: D-Glucono-1,5-lactone 6-phosphate <=> 6-Phospho-D-gluconate. D-Glucono-1,5-lactone 6-phosphate + H2O <=> 6-Phospho-D-gluconate (R02035, EC 3.1.1.31). Catalysed by 6-phosphogluconolactonase: pgl (ICG51_002519).
Step 3: 6-Phospho-D-gluconate <=> 2-Dehydro-3-deoxy-6-phospho-D-gluconate. Reaction R02036.
Step 4: 2-Dehydro-3-deoxy-6-phospho-D-gluconate <=> D-Glyceraldehyde 3-phosphate + Pyruvate. Reaction R05605.

## Reaction sequence 4 (genes listed for only part of it)
Step 1: beta-D-Glucose 6-phosphate <=> D-Glucono-1,5-lactone 6-phosphate. Reaction R02736 (zwf), as in step 1 of reaction sequence 3. Alternatively: beta-D-Glucose 6-phosphate + NAD+ <=> D-Glucono-1,5-lactone 6-phosphate + NADH + H+ (R10907, EC 1.1.1.363). Catalysed by glucose-6-phosphate 1-dehydrogenase: zwf.
Step 2: D-Glucono-1,5-lactone 6-phosphate <=> 6-Phospho-D-gluconate. Reaction R02035 (pgl), as in step 2 of reaction sequence 3.
Step 3: 6-Phospho-D-gluconate <=> D-Ribulose 5-phosphate. Reaction R01528 or R10221.
Step 4: D-Ribulose 5-phosphate <=> D-Xylulose 5-phosphate. Reaction R01529.
Step 5: From the product of step 3: D-Ribulose 5-phosphate <=> D-Ribose 5-phosphate. Reaction R01056 (rpiA), as in step 5 of reaction sequence 1.
Step 6: D-Ribose 5-phosphate + D-Xylulose 5-phosphate <=> Sedoheptulose 7-phosphate + D-Glyceraldehyde 3-phosphate. Reaction R01641 (tkt), as in step 3 of reaction sequence 1.
Step 7: Sedoheptulose 7-phosphate + D-Glyceraldehyde 3-phosphate <=> D-Erythrose 4-phosphate + D-Fructose 6-phosphate. Reaction R08575 (tal), as in step 2 of reaction sequence 1.
Step 8: D-Erythrose 4-phosphate + D-Xylulose 5-phosphate <=> D-Fructose 6-phosphate + D-Glyceraldehyde 3-phosphate. Reaction R01067 (tkt), as in step 1 of reaction sequence 1.
Step 9: D-Fructose 6-phosphate <=> alpha-D-Glucose 6-phosphate. alpha-D-Glucose 6-phosphate <=> D-Fructose 6-phosphate (R13199, EC 5.3.1.9). Catalysed by glucose-6-phosphate isomerase: pgi (ICG51_000454).
Step 10: alpha-D-Glucose 6-phosphate <=> beta-D-Glucose 6-phosphate (R02739, EC 5.3.1.9). Catalysed by glucose-6-phosphate isomerase: pgi.

## Reaction sequence 5 (genes listed for only part of it)
Step 1: Phosphoenolpyruvate <=> Oxaloacetate. Orthophosphate + Oxaloacetate <=> H2O + Phosphoenolpyruvate + CO2 (R00345, EC 4.1.1.31). Catalysed by phosphoenolpyruvate carboxylase: ppc (ICG51_000972).
Step 2: Oxaloacetate <=> (S)-Malate. Reaction R00343.
Step 3: (S)-Malate <=> Pyruvate + CO2. (S)-Malate + NADP+ <=> Pyruvate + CO2 + NADPH + H+ (R00216, EC 1.1.1.40). Catalysed by malate dehydrogenase (oxaloacetate-decarboxylating)(NADP+): ICG51_000949.
Step 4: Pyruvate <=> Phosphoenolpyruvate. Reaction R00206.

## Further reactions
- Acetyl-CoA <=> Malonyl-CoA. ATP + Acetyl-CoA + HCO3- <=> ADP + Orthophosphate + Malonyl-CoA (R00742, EC 6.4.1.2). Catalysed by acetyl-CoA carboxylase, biotin carboxylase subunit: accC (ICG51_001802); acetyl-CoA carboxylase carboxyl transferase subunit beta: ICG51_000563; acetyl-CoA carboxylase biotin carboxyl carrier protein: ICG51_001803.
- Succinate <=> Fumarate. Quinone + Succinate <=> Hydroquinone + Fumarate (R02164, EC 1.3.5.1). Catalysed by succinate dehydrogenase cytochrome b subunit: sdhC (ICG51_002715); succinate dehydrogenase membrane anchor subunit: sdhD (ICG51_002716).
- Acetoacetyl-CoA <=> Acetyl-CoA. 2 Acetyl-CoA <=> CoA + Acetoacetyl-CoA (R00238, EC 2.3.1.9). Catalysed by acetyl-CoA C-acetyltransferase: ICG51_001301, ICG51_002624.
- Pyruvate <=> Phosphoenolpyruvate. ATP + Pyruvate + H2O <=> AMP + Phosphoenolpyruvate + Orthophosphate (R00199, EC 2.7.9.2). Catalysed by pyruvate, water dikinase: ppsA (ICG51_000111).
- Succinate <=> Succinyl-CoA. ATP + Succinate + CoA <=> ADP + Orthophosphate + Succinyl-CoA (R00405, EC 6.2.1.5). Catalysed by succinyl-CoA synthetase alpha subunit: sucD (ICG51_001035); succinyl-CoA synthetase beta subunit: sucC (ICG51_001036).
- Isocitrate <=> cis-Aconitate. Isocitrate <=> cis-Aconitate + H2O (R01900, EC 4.2.1.3). Catalysed by aconitate hydratase 2 / 2-methylisocitrate dehydratase: acnB (ICG51_002787); aconitate hydratase A / 2-methylisocitrate dehydratase: acnA (ICG51_002783).
- cis-Aconitate <=> Citrate. Citrate <=> cis-Aconitate + H2O (R01325, EC 4.2.1.3). Catalysed by aconitate hydratase 2 / 2-methylisocitrate dehydratase: acnB; aconitate hydratase A / 2-methylisocitrate dehydratase: acnA.
- Acetoacetyl-CoA <=> (R)-3-Hydroxybutanoyl-CoA. (R)-3-Hydroxybutanoyl-CoA + NADP+ <=> Acetoacetyl-CoA + NADPH + H+ (R01977, EC 1.1.1.36). Catalysed by acetoacetyl-CoA reductase: phbB (ICG51_002677).
- Oxaloacetate + Acetyl-CoA <=> Citrate. Citrate + CoA <=> Acetyl-CoA + H2O + Oxaloacetate (R00351, EC 2.3.3.5). Catalysed by 2-methylcitrate synthase: prpC (ICG51_000773).
- 2-Oxoglutarate <=> L-Glutamate. L-Glutamate + NADP+ + H2O <=> 2-Oxoglutarate + Ammonia + NADPH + H+ (R00248, EC 1.4.1.13). Catalysed by glutamate synthase (NADPH) large chain: gltB (ICG51_001310).
- 3-Phospho-D-glyceroyl phosphate <=> D-Glyceraldehyde 3-phosphate. D-Glyceraldehyde 3-phosphate + Orthophosphate + NAD+ <=> 3-Phospho-D-glyceroyl phosphate + NADH + H+ (R01061, EC 1.2.1.12). Catalysed by glyceraldehyde 3-phosphate dehydrogenase (phosphorylating): gap (ICG51_001924).
- D-Glyceraldehyde 3-phosphate <=> Glycerone phosphate (R01015, EC 5.3.1.1). Catalysed by triosephosphate isomerase (TIM): ICG51_000560.
- 5-Oxopentanoate <=> Glutarate. 5-Oxopentanoate + NAD+ + H2O <=> Glutarate + NADH + H+ (R02401, EC 1.2.1.20). Catalysed by succinate-semialdehyde dehydrogenase / glutarate-semialdehyde dehydrogenase: ICG51_001490.
- L-Lysine <=> D-Lysine (R00460, EC 5.1.1.10). Catalysed by amino-acid racemase: alr (ICG51_002197).
- Glycine <=> L-Serine. 5,10-Methylenetetrahydrofolate + Glycine + H2O <=> Tetrahydrofolate + L-Serine (R00945, EC 2.1.2.1). Catalysed by glycine hydroxymethyltransferase: ICG51_001091.
- 2-Phospho-D-glycerate <=> Phosphoenolpyruvate. 2-Phospho-D-glycerate <=> Phosphoenolpyruvate + H2O (R00658, EC 4.2.1.11). Catalysed by enolase 1/2/3: eno (ICG51_000697).
- trans-Cinnamate <=> cis-3-(3-Carboxyethenyl)-3,5-cyclohexadiene-1,2-diol. trans-Cinnamate + Oxygen + NADH + H+ <=> cis-3-(3-Carboxyethenyl)-3,5-cyclohexadiene-1,2-diol + NAD+ (R06783, EC 1.14.12.19). Catalysed by 3-phenylpropionate/trans-cinnamate dioxygenase ferredoxin component: ICG51_000475.
- Acetate <=> Acetyl-CoA. ATP + Acetate + CoA <=> AMP + Diphosphate + Acetyl-CoA (R00235, EC 6.2.1.1). Catalysed by acetyl-CoA synthetase: acs (ICG51_001598).
- 10-Formyltetrahydrofolate <=> 5,10-Methenyltetrahydrofolate. 5,10-Methenyltetrahydrofolate + H2O <=> 10-Formyltetrahydrofolate + H+ (R01655, EC 3.5.4.9). Catalysed by methylenetetrahydrofolate dehydrogenase (NADP+) / methenyltetrahydrofolate cyclohydrolase: folD (ICG51_000120).
- 5,10-Methenyltetrahydrofolate <=> 5,10-Methylenetetrahydrofolate. 5,10-Methylenetetrahydrofolate + NADP+ <=> 5,10-Methenyltetrahydrofolate + NADPH (R01220, EC 1.5.1.5). Catalysed by methylenetetrahydrofolate dehydrogenase (NADP+) / methenyltetrahydrofolate cyclohydrolase: folD.
- 5,10-Methylenetetrahydrofolate <=> 5-Methyltetrahydrofolate. 5-Methyltetrahydrofolate + NAD+ <=> 5,10-Methylenetetrahydrofolate + NADH + H+ (R07168, EC 1.5.1.54). Catalysed by methylenetetrahydrofolate reductase (NADH): metF (ICG51_000933).
- L-Aspartate <=> 4-Phospho-L-aspartate. ATP + L-Aspartate <=> ADP + 4-Phospho-L-aspartate (R00480, EC 2.7.2.4). Catalysed by bifunctional aspartokinase / homoserine dehydrogenase 1: thrA (ICG51_000432); bifunctional diaminopimelate decarboxylase / aspartate kinase: ICG51_000718.
- Nitrite <=> Nitrate. Nitrite + Acceptor + H2O <=> Nitrate + Reduced acceptor (R00798, EC 1.7.99.-). Catalysed by nitrate reductase / nitrite oxidoreductase, beta subunit: narH (ICG51_002460); nitrate reductase gamma subunit: narI (ICG51_002462).
- Nitrite <=> Nitric oxide. Nitric oxide + H2O + Ferricytochrome c <=> Nitrite + Ferrocytochrome c + H+ (R00783, EC 1.7.2.1). Catalysed by nitrite reductase (NO-forming): nirK (ICG51_002287); nitrite reductase (NO-forming) / hydroxylamine reductase: ICG51_002598.
- Nitrite <=> Nitric oxide. Nitric oxide + H2O + Oxidized azurin <=> Nitrite + Reduced azurin + H+ (R00785, EC 1.7.2.1). Catalysed by nitrite reductase (NO-forming): nirK; nitrite reductase (NO-forming) / hydroxylamine reductase: ICG51_002598.
- Nitrate <=> Nitrite. Nitrate + Hydroquinone <=> Nitrite + Quinone + H2O (R09497, EC 1.7.5.1). Catalysed by nitrate reductase / nitrite oxidoreductase, beta subunit: narH; nitrate reductase gamma subunit: narI.
- 2-Methylcitrate <=> 2-Methyl-trans-aconitate. 2-Methylcitrate <=> 2-Methyl-trans-aconitate + H2O (R11263, EC 4.2.1.117). Catalysed by 2-methylcitrate dehydratase (2-methyl-trans-aconitate forming): acnD (ICG51_001702).
- 2-Methyl-trans-aconitate <=> (Z)-But-2-ene-1,2,3-tricarboxylate (R11264, EC 5.3.3.-). Catalysed by 2-methylaconitate isomerase: prpF (ICG51_001700).
- (Z)-But-2-ene-1,2,3-tricarboxylate <=> (2S,3R)-3-Hydroxybutane-1,2,3-tricarboxylate. (2S,3R)-3-Hydroxybutane-1,2,3-tricarboxylate <=> (Z)-But-2-ene-1,2,3-tricarboxylate + H2O (R04425, EC 4.2.1.99). Catalysed by aconitate hydratase 2 / 2-methylisocitrate dehydratase: acnB; aconitate hydratase A / 2-methylisocitrate dehydratase: acnA.
- Pyruvate <=> Phosphoenolpyruvate. ATP + Pyruvate <=> ADP + Phosphoenolpyruvate (R00200, EC 2.7.1.40). Catalysed by pyruvate kinase: pyk (ICG51_001933).
- Pyruvate <=> Acetyl-CoA. Pyruvate + CoA + NAD+ <=> Acetyl-CoA + CO2 + NADH + H+ (R00209, EC 1.2.1.104). Catalysed by pyruvate dehydrogenase E1 component: aceE (ICG51_000948); dihydrolipoyl dehydrogenase: lpdA (ICG51_000333), lpdA (ICG51_001867), lpdA (ICG51_001964); pyruvate dehydrogenase E2 component (dihydrolipoyllysine-residue acetyltransferase): aceF (ICG51_001963).
- Succinate semialdehyde <=> Succinate. Succinate semialdehyde + NAD+ + H2O <=> Succinate + NADH + H+ (R00713, EC 1.2.1.16). Catalysed by succinate-semialdehyde dehydrogenase / glutarate-semialdehyde dehydrogenase: ICG51_001490.
- Succinate semialdehyde <=> Succinate. Succinate semialdehyde + NADP+ + H2O <=> Succinate + NADPH + H+ (R00714, EC 1.2.1.16, 1.2.1.79). Catalysed by succinate-semialdehyde dehydrogenase / glutarate-semialdehyde dehydrogenase: ICG51_001490.
- L-Glutamate <=> L-Glutamine. 2 L-Glutamate + NADP+ <=> L-Glutamine + 2-Oxoglutarate + NADPH + H+ (R00114, EC 1.4.1.13). Catalysed by glutamate synthase (NADPH) large chain: gltB.
- 2-Oxoglutarate <=> Succinyl-CoA. 2-Oxoglutarate + CoA + NAD+ <=> Succinyl-CoA + CO2 + NADH + H+ (R08549, EC 1.2.1.105). Catalysed by dihydrolipoyl dehydrogenase: lpdA; 2-oxoglutarate dehydrogenase E2 component (dihydrolipoamide succinyltransferase): sucB (ICG51_000332).
- L-Glutamate <=> L-Glutamyl-tRNA(Glu). tRNA(Glu) + L-Glutamate + ATP <=> L-Glutamyl-tRNA(Glu) + Diphosphate + AMP (R05578, EC 6.1.1.17). Catalysed by glutamyl-tRNA synthetase: gltX (ICG51_000753).
- (S)-4-Amino-5-oxopentanoate <=> 5-Aminolevulinate. 5-Aminolevulinate <=> (S)-4-Amino-5-oxopentanoate (R02272, EC 5.4.3.8). Catalysed by glutamate-1-semialdehyde 2,1-aminomutase: hemL (ICG51_001021).
- 5-Aminolevulinate <=> Porphobilinogen. 2 5-Aminolevulinate <=> Porphobilinogen + 2 H2O (R00036, EC 4.2.1.24). Catalysed by porphobilinogen synthase: hemB (ICG51_001270).
- Porphobilinogen <=> Hydroxymethylbilane. 4 Porphobilinogen + H2O <=> Hydroxymethylbilane + 4 Ammonia (R00084, EC 2.5.1.61). Catalysed by hydroxymethylbilane synthase: hemC (ICG51_001407).
- Uroporphyrinogen III <=> Precorrin 2. 2 S-Adenosyl-L-methionine + Uroporphyrinogen III <=> 2 S-Adenosyl-L-homocysteine + Precorrin 2 (R03194, EC 2.1.1.107). Catalysed by uroporphyrin-III C-methyltransferase / precorrin-2 dehydrogenase / sirohydrochlorin ferrochelatase: cobA (ICG51_000677).
- Precorrin 2 <=> Sirohydrochlorin. Precorrin 2 + NAD+ <=> Sirohydrochlorin + NADH + H+ (R03947, EC 1.3.1.76). Catalysed by uroporphyrin-III C-methyltransferase / precorrin-2 dehydrogenase / sirohydrochlorin ferrochelatase: cobA.
- Isocitrate <=> Glyoxylate. Isocitrate <=> Succinate + Glyoxylate (R00479, EC 4.1.3.1). Catalysed by isocitrate/methylisocitrate lyase: aceA (ICG51_001182).
- 3-Phospho-D-glycerate <=> 3-Phosphonooxypyruvate. 3-Phospho-D-glycerate + NAD+ <=> 3-Phosphonooxypyruvate + NADH + H+ (R01513, EC 1.1.1.95). Catalysed by D-3-phosphoglycerate dehydrogenase / 2-oxoglutarate reductase: serA (ICG51_002593).
- Hydrogen sulfide + O-Acetyl-L-serine <=> Acetate + L-Cysteine. O-Acetyl-L-serine + Hydrogen sulfide <=> L-Cysteine + Acetate (R00897, EC 2.5.1.47). Catalysed by cysteine synthase: ICG51_000404.
- L-Serine <=> 5,10-Methylenetetrahydromethanopterin. L-Serine + 5,6,7,8-Tetrahydromethanopterin <=> 5,10-Methylenetetrahydromethanopterin + Glycine + H2O (R09099, EC 2.1.2.1). Catalysed by glycine hydroxymethyltransferase: ICG51_001091.
- alpha-D-Glucose 6-phosphate <=> beta-D-Fructose 6-phosphate (R02740, EC 5.3.1.9). Catalysed by glucose-6-phosphate isomerase: pgi.
- 4-Maleylacetoacetate <=> 4-Fumarylacetoacetate (R03181, EC 5.2.1.2). Catalysed by maleylacetoacetate isomerase: maiA (ICG51_001727).
- S-Formylglutathione <=> Formate. S-Formylglutathione + H2O <=> Formate + Glutathione (R00527, EC 3.1.2.12). Catalysed by S-formylglutathione hydrolase: fghA (ICG51_000969).
- Ammonia <=> L-Glutamine. ATP + L-Glutamate + Ammonia <=> ADP + Orthophosphate + L-Glutamine (R00253, EC 6.3.1.2). Catalysed by glutamine synthetase: glnA (ICG51_001289).
- Acrylic acid <=> Acrylamide. Acrylic acid + Ammonia <=> Acrylamide + H2O (R05551, EC 3.5.1.4). Catalysed by amidase: ICG51_000782.
- 3'-Phosphoadenylyl sulfate <=> Adenylyl sulfate. 3'-Phosphoadenylyl sulfate + H2O <=> Adenylyl sulfate + Orthophosphate (R00508, EC 3.1.3.7). Catalysed by 3'(2'), 5'-bisphosphate nucleotidase: cysQ (ICG51_000900).
- O-Succinyl-L-homoserine + Hydrogen sulfide <=> L-Homocysteine + Succinate (R01288, EC 2.5.1.48). Catalysed by cystathionine gamma-synthase: ICG51_001023.
- Thiosulfate <=> Sulfite. Thiosulfate + Cyanide ion <=> Sulfite + Thiocyanate (R01931, EC 2.8.1.1). Catalysed by thiosulfate/3-mercaptopyruvate sulfurtransferase: ICG51_002416.
- D-Glucose 1-phosphate <=> UDP-glucose. UTP + D-Glucose 1-phosphate <=> Diphosphate + UDP-glucose (R00289, EC 2.7.7.9). Catalysed by UTP--glucose-1-phosphate uridylyltransferase: galU (ICG51_000134).
- UDP-glucose <=> UDP-glucuronate. UDP-glucose + H2O + 2 NAD+ <=> UDP-glucuronate + 2 NADH + 2 H+ (R00286, EC 1.1.1.22). Catalysed by UDPglucose 6-dehydrogenase: ICG51_002752.
- Benzoyl phosphate <=> Benzoate. Benzoyl phosphate + H2O <=> Benzoate + Orthophosphate (R01421, EC 3.6.1.7). Catalysed by acylphosphatase: ICG51_000842.
- Pyridoxamine <=> Pyridoxal. Pyridoxamine + H2O + Oxygen <=> Pyridoxal + Ammonia + Hydrogen peroxide (R01710, EC 1.4.3.5). Catalysed by pyridoxamine 5'-phosphate oxidase: pdxH (ICG51_002059).
- Pyridoxine <=> Pyridoxal. Pyridoxine + Oxygen <=> Pyridoxal + Hydrogen peroxide (R01711, EC 1.4.3.5). Catalysed by pyridoxamine 5'-phosphate oxidase: pdxH.
- O-Phospho-L-homoserine <=> L-Threonine. O-Phospho-L-homoserine + H2O <=> L-Threonine + Orthophosphate (R01466, EC 4.2.3.1). Catalysed by threonine synthase: thrC (ICG51_000434).
- L-Threonine <=> Glycine. L-Threonine <=> Glycine + Acetaldehyde (R00751, EC 4.1.2.48). Catalysed by threonine aldolase: ltaE (ICG51_001692).
- L-Homoserine <=> L-Aspartate 4-semialdehyde. L-Homoserine + NAD+ <=> L-Aspartate 4-semialdehyde + NADH + H+ (R01773, EC 1.1.1.3). Catalysed by bifunctional aspartokinase / homoserine dehydrogenase 1: thrA.
- L-Homoserine <=> L-Aspartate 4-semialdehyde. L-Homoserine + NADP+ <=> L-Aspartate 4-semialdehyde + NADPH + H+ (R01775, EC 1.1.1.3). Catalysed by bifunctional aspartokinase / homoserine dehydrogenase 1: thrA.
- N-Succinyl-LL-2,6-diaminoheptanedioate <=> LL-2,6-Diaminoheptanedioate. N-Succinyl-LL-2,6-diaminoheptanedioate + H2O <=> Succinate + LL-2,6-Diaminoheptanedioate (R02734, EC 3.5.1.18). Catalysed by succinyl-diaminopimelate desuccinylase: dapE (ICG51_002270).
- meso-2,6-Diaminoheptanedioate <=> L-Lysine. meso-2,6-Diaminoheptanedioate <=> L-Lysine + CO2 (R00451, EC 4.1.1.20). Catalysed by diaminopimelate decarboxylase: lysA (ICG51_000425); bifunctional diaminopimelate decarboxylase / aspartate kinase: ICG51_000718.
- 3-Hydroxy-3-(4-methylpent-3-en-1-yl)glutaryl-CoA <=> 7-Methyl-3-oxo-6-octenoyl-CoA. 3-Hydroxy-3-(4-methylpent-3-en-1-yl)glutaryl-CoA <=> 7-Methyl-3-oxo-6-octenoyl-CoA + Acetate (R08090, EC 4.1.3.4). Catalysed by hydroxymethylglutaryl-CoA lyase: ICG51_002605.
- O-Phospho-L-serine <=> 3-Phosphonooxypyruvate. O-Phospho-L-serine + 2-Oxoglutarate <=> 3-Phosphonooxypyruvate + L-Glutamate (R04173, EC 2.6.1.52). Catalysed by phosphoserine aminotransferase: serC (ICG51_002740).
- 2,3,4,5-Tetrahydrodipicolinate <=> N-Succinyl-2-L-amino-6-oxoheptanedioate. Succinyl-CoA + 2,3,4,5-Tetrahydrodipicolinate + H2O <=> CoA + N-Succinyl-2-L-amino-6-oxoheptanedioate (R04365, EC 2.3.1.117). Catalysed by 2,3,4,5-tetrahydropyridine-2,6-dicarboxylate N-succinyltransferase: dapD (ICG51_002267).
- Phenylpropanoate <=> cis-3-(Carboxy-ethyl)-3,5-cyclo-hexadiene-1,2-diol. Phenylpropanoate + Oxygen + NADH + H+ <=> cis-3-(Carboxy-ethyl)-3,5-cyclo-hexadiene-1,2-diol + NAD+ (R06782, EC 1.14.12.19). Catalysed by 3-phenylpropionate/trans-cinnamate dioxygenase ferredoxin component: ICG51_000475.
- 2-Phenylacetamide <=> Phenylacetic acid. 2-Phenylacetamide + H2O <=> Phenylacetic acid + Ammonia (R02540, EC 3.5.1.4). Catalysed by amidase: ICG51_000782.
- Benzamide <=> Benzoate. Benzamide + H2O <=> Benzoate + Ammonia (R05590, EC 3.5.1.4). Catalysed by amidase: ICG51_000782.

## Other genes on the map
- prpB (ICG51_000774): methylisocitrate lyase [K03417; EC 4.1.3.30]

The pathway described above: Microbial metabolism in diverse environments - Thermomonas sp. XSG
KEGG pathway thex01120
Class: Pathway map

## Modules complete in this genome
- Pentose phosphate pathway, non-oxidative phase, fructose-6P => ribose-5P (M00007)
- Entner-Doudoroff pathway, glucose-6P => glyceraldehyde-3P + pyruvate (M00008)
- Assimilatory sulfate reduction, sulfate => H2S (M00176)
- Methylcitrate cycle (M00982)
